A KEGG organism pathway
Organism: Enterobacter ludwigii EcWSU1 (Prokaryotes > Bacteria > Enterobacteria > Enterobacter) (part 5 of 10)
Projected from a reference pathway through KEGG orthologs, so not all of it need apply to this organism.

Reaction sequence 55 (genes listed for only part of it)
3) 4-Imidazolone-5-propanoate <=> N-Formimino-L-glutamate. 4-Imidazolone-5-propanoate + H2O <=> N-Formimino-L-glutamate (R02288, EC 3.5.2.7). Catalysed by imidazolonepropionase: hutI (EcWSU1_01311).
4) N-Formimino-L-glutamate <=> N-Formyl-L-glutamate. Reaction R02286. No gene is listed for this step.
5) N-Formyl-L-glutamate <=> L-Glutamate. Reaction R00525. No gene is listed for this step.
* Alternative to steps 4-5: N-Formimino-L-glutamate <=> L-Glutamate. N-Formimino-L-glutamate + H2O <=> L-Glutamate + Formamide (R02285, EC 3.5.3.8). Catalysed by formiminoglutamase: hutG (EcWSU1_01312).

Reaction sequence 56
1) Sulfate <=> Adenylyl sulfate. ATP + Sulfate <=> Diphosphate + Adenylyl sulfate (R00529, EC 2.7.7.4). Catalysed by sulfate adenylyltransferase subunit 1: cysN (EcWSU1_03573); sulfate adenylyltransferase subunit 2: cysD (EcWSU1_03574).
2) Adenylyl sulfate <=> 3'-Phosphoadenylyl sulfate. ATP + Adenylyl sulfate <=> ADP + 3'-Phosphoadenylyl sulfate (R00509, EC 2.7.1.25). Catalysed by adenylylsulfate kinase: cysC (EcWSU1_03572).
3) 3'-Phosphoadenylyl sulfate <=> Sulfite. Thioredoxin + 3'-Phosphoadenylyl sulfate <=> Thioredoxin disulfide + Sulfite + Adenosine 3',5'-bisphosphate (R02021, EC 1.8.4.8). Catalysed by phosphoadenosine phosphosulfate reductase: cysH (EcWSU1_03577).
4) Sulfite <=> Hydrogen sulfide. Hydrogen sulfide + 3 NADP+ + 3 H2O <=> Sulfite + 3 NADPH + 3 H+ (R00858, EC 1.8.1.2). Catalysed by sulfite reductase (NADPH) flavoprotein alpha-component: cysJ (EcWSU1_03579); sulfite reductase (NADPH) hemoprotein beta-component: cysI (EcWSU1_03578).

Reaction sequence 57
1) Glycine + Lipoylprotein <=> [Protein]-S8-aminomethyldihydrolipoyllysine + CO2 (R03425, EC 1.4.4.2). Catalysed by glycine cleavage system P protein (glycine dehydrogenase): gcvP (EcWSU1_03702).
2) [Protein]-S8-aminomethyldihydrolipoyllysine + Tetrahydrofolate <=> Dihydrolipoylprotein + 5,10-Methylenetetrahydrofolate + Ammonia (R04125, EC 2.1.2.10). Catalysed by glycine cleavage system T protein (aminomethyltransferase): gcvT (EcWSU1_03704).
3) Dihydrolipoylprotein <=> Lipoylprotein. Dihydrolipoylprotein + NAD+ <=> Lipoylprotein + NADH + H+ (R03815, EC 1.8.1.4). Catalysed by dihydrolipoyl dehydrogenase: lpdA.
4) From the substrate of step 2: Glycine + Tetrahydrofolate <=> Ammonia + 5,10-Methylenetetrahydrofolate. Glycine + Tetrahydrofolate + NAD+ <=> 5,10-Methylenetetrahydrofolate + Ammonia + CO2 + NADH + H+ (R01221, EC 1.4.1.27). Catalysed by glycine cleavage system P protein (glycine dehydrogenase): gcvP; dihydrolipoyl dehydrogenase: lpdA; glycine cleavage system T protein (aminomethyltransferase): gcvT; glycine cleavage system H protein: gcvH (EcWSU1_03703).

Reaction sequence 58
1) D-Galactose <=> alpha-D-Galactose (R10619, EC 5.1.3.3). Catalysed by aldose 1-epimerase: galM (EcWSU1_01299).
2) alpha-D-Galactose <=> alpha-D-Galactose 1-phosphate. ATP + alpha-D-Galactose <=> ADP + alpha-D-Galactose 1-phosphate (R01092, EC 2.7.1.6). Catalysed by galactokinase: galK (EcWSU1_01300).
3) alpha-D-Galactose 1-phosphate + UDP-glucose <=> UDP-alpha-D-galactose + D-Glucose 1-phosphate. UDP-glucose + alpha-D-Galactose 1-phosphate <=> D-Glucose 1-phosphate + UDP-alpha-D-galactose (R00955, EC 2.7.7.12). Catalysed by UDPglucose--hexose-1-phosphate uridylyltransferase: galT (EcWSU1_01301).
4) UDP-alpha-D-galactose <=> UDP-glucose. UDP-glucose <=> UDP-alpha-D-galactose (R00291, EC 5.1.3.2). Catalysed by UDP-glucose 4-epimerase: galE (EcWSU1_01302).

Reaction sequence 59
1) 3-Methyl-2-oxobutanoic acid + Acetyl-CoA <=> alpha-Isopropylmalate. alpha-Isopropylmalate + CoA <=> Acetyl-CoA + 3-Methyl-2-oxobutanoic acid + H2O (R01213, EC 2.3.3.13). Catalysed by 2-isopropylmalate synthase: leuA (EcWSU1_00688), leuA (EcWSU1_03500).
2) alpha-Isopropylmalate => (2R,3S)-3-Isopropylmalate. alpha-Isopropylmalate <=> 2-Isopropylmaleate + H2O (R03968, EC 4.2.1.33). Catalysed by 3-isopropylmalate/(R)-2-methylmalate dehydratase large subunit: leuC1 (EcWSU1_00686); 3-isopropylmalate/(R)-2-methylmalate dehydratase small subunit: leuD1 (EcWSU1_00685). Then: (2R,3S)-3-Isopropylmalate <=> 2-Isopropylmaleate + H2O (R04001, EC 4.2.1.33). Catalysed by 3-isopropylmalate/(R)-2-methylmalate dehydratase large subunit: leuC1; 3-isopropylmalate/(R)-2-methylmalate dehydratase small subunit: leuD1.
3) (2R,3S)-3-Isopropylmalate <=> 4-Methyl-2-oxopentanoate. (2R,3S)-3-Isopropylmalate + NAD+ <=> (2S)-2-Isopropyl-3-oxosuccinate + NADH + H+ (R04426, EC 1.1.1.85). Catalysed by 3-isopropylmalate dehydrogenase: leuB (EcWSU1_00687). Then: 4-Methyl-2-oxopentanoate + CO2 <=> (2S)-2-Isopropyl-3-oxosuccinate (R01652). Non-enzymatic.

Reaction sequence 60 (genes listed for only part of it)
1) Acetyl-CoA <=> Malonyl-CoA. ATP + Acetyl-CoA + HCO3- <=> ADP + Orthophosphate + Malonyl-CoA (R00742, EC 6.4.1.2). Catalysed by acetyl-CoA carboxylase, biotin carboxylase subunit: accC (EcWSU1_04064); acetyl-CoA carboxylase carboxyl transferase subunit alpha: accA (EcWSU1_00797); acetyl-CoA carboxylase carboxyl transferase subunit beta: accD (EcWSU1_03195); acetyl-CoA carboxylase biotin carboxyl carrier protein: accB (EcWSU1_04063).
2) Malonyl-CoA <=> Malonyl-[acyl-carrier protein]. Malonyl-CoA + Acyl-carrier protein <=> CoA + Malonyl-[acyl-carrier protein] (R01626, EC 2.3.1.39). Catalysed by [acyl-carrier-protein] S-malonyltransferase: fabD (EcWSU1_01685).
3) From the substrate of step 1: Acetyl-CoA <=> Acetyl-[acyl-carrier protein]. Reaction R01624. No gene is listed for this step.
4) Acetyl-[acyl-carrier protein] + Malonyl-[acyl-carrier protein] <=> Acetoacetyl-[acp]. Reaction R04355 (fabB, fabF), as in step 1 of reaction sequence 1.
* Alternative to steps 3-4: Acetyl-CoA + Malonyl-[acyl-carrier protein] <=> Acetoacetyl-[acp]. Acetyl-CoA + Malonyl-[acyl-carrier protein] <=> Acetoacetyl-[acp] + CoA + CO2 (R10707, EC 2.3.1.180). Catalysed by 3-oxoacyl-[acyl-carrier-protein] synthase III: fabH (EcWSU1_01684), fabH (EcWSU1_02607).

Reaction sequence 61
1) Pyruvate + Thiamin diphosphate => 2-(alpha-Hydroxyethyl)thiamine diphosphate. Pyruvate + Thiamin diphosphate <=> 2-(alpha-Hydroxyethyl)thiamine diphosphate + CO2 (R00014, EC 1.2.4.1, 2.2.1.6). Catalysed by pyruvate dehydrogenase E1 component: aceE (EcWSU1_00730); acetolactate synthase I/II/III large subunit: ilvB, ilvI, budB, ilvG; acetolactate synthase I/III small subunit: ilvN, ilvH; acetolactate synthase II small subunit: ilvM.
2) 2-(alpha-Hydroxyethyl)thiamine diphosphate + Enzyme N6-(lipoyl)lysine <=> [Dihydrolipoyllysine-residue acetyltransferase] S-acetyldihydrolipoyllysine + Thiamin diphosphate (R03270, EC 1.2.4.1). Catalysed by pyruvate dehydrogenase E1 component: aceE.
3) [Dihydrolipoyllysine-residue acetyltransferase] S-acetyldihydrolipoyllysine => Acetyl-CoA + Enzyme N6-(dihydrolipoyl)lysine. Acetyl-CoA + Enzyme N6-(dihydrolipoyl)lysine <=> CoA + [Dihydrolipoyllysine-residue acetyltransferase] S-acetyldihydrolipoyllysine (R02569, EC 2.3.1.12). Catalysed by pyruvate dehydrogenase E2 component (dihydrolipoyllysine-residue acetyltransferase): aceF (EcWSU1_00731).
* Alternative to steps 1-3: Pyruvate <=> Acetyl-CoA. Pyruvate + CoA + NAD+ <=> Acetyl-CoA + CO2 + NADH + H+ (R00209, EC 1.2.1.104). Catalysed by pyruvate dehydrogenase E1 component: aceE; dihydrolipoyl dehydrogenase: lpdA; pyruvate dehydrogenase E2 component (dihydrolipoyllysine-residue acetyltransferase): aceF. Alternatively: 2 Reduced ferredoxin + Acetyl-CoA + CO2 + 2 H+ <=> 2 Oxidized ferredoxin + Pyruvate + CoA (R01196, EC 1.2.7.1). Catalysed by pyruvate-ferredoxin/flavodoxin oxidoreductase: ydbK (EcWSU1_02410). Alternatively: Pyruvate + CoA + Oxidized flavodoxin <=> Acetyl-CoA + CO2 + Reduced flavodoxin (R10866, EC 1.2.8.1). Catalysed by pyruvate-ferredoxin/flavodoxin oxidoreductase: ydbK.
4) Enzyme N6-(dihydrolipoyl)lysine <=> Enzyme N6-(lipoyl)lysine. Reaction R07618 (lpdA), as in step 6 of reaction sequence 4.

Reaction sequence 62
1) D-Glucose 1-phosphate <=> dTDP-glucose. dTTP + D-Glucose 1-phosphate <=> Diphosphate + dTDP-glucose (R02328, EC 2.7.7.24). Catalysed by glucose-1-phosphate thymidylyltransferase: rmlA1 (EcWSU1_02962).
2) dTDP-glucose <=> dTDP-4-oxo-6-deoxy-D-glucose. dTDP-glucose <=> dTDP-4-oxo-6-deoxy-D-glucose + H2O (R06513, EC 4.2.1.46). Catalysed by dTDP-glucose 4,6-dehydratase: rfbB (EcWSU1_02964).
3) dTDP-4-oxo-6-deoxy-D-glucose <=> dTDP-4-dehydro-beta-L-rhamnose (R06514, EC 5.1.3.13). Catalysed by dTDP-4-dehydrorhamnose 3,5-epimerase: rfbC (EcWSU1_02961).
4) dTDP-4-dehydro-beta-L-rhamnose <=> dTDP-L-rhamnose. dTDP-L-rhamnose + NADP+ <=> dTDP-4-dehydro-beta-L-rhamnose + NADPH + H+ (R02777, EC 1.1.1.133). Catalysed by dTDP-4-dehydrorhamnose reductase: rfbD (EcWSU1_02963).

Reaction sequence 63
1) Octanoyl-[acp] <=> [Lipoyl-carrier protein E2]-N6-octanoyl-L-lysine. Octanoyl-[acp] + Lipoyl-carrier protein E2 <=> [Lipoyl-carrier protein E2]-N6-octanoyl-L-lysine + Acyl-carrier protein (R12427, EC 2.3.1.181). Catalysed by lipoyl(octanoyl) transferase: lipB (EcWSU1_01213).
2) [Lipoyl-carrier protein E2]-N6-octanoyl-L-lysine <=> Enzyme N6-(dihydrolipoyl)lysine. [Lipoyl-carrier protein E2]-N6-octanoyl-L-lysine + [Fe-S] cluster scaffold protein carrying a [4Fe-4S]2+ cluster + 2 S-Adenosyl-L-methionine + 2 Reduced [2Fe-2S] ferredoxin + 8 H+ <=> Enzyme N6-(dihydrolipoyl)lysine + [Fe-S] cluster scaffold protein + 2 Hydrogen sulfide + 4 Fe2+ + 2 L-Methionine + 2 5'-Deoxyadenosine + 2 Oxidized [2Fe-2S] ferredoxin (R12423, EC 2.8.1.8). Catalysed by lipoyl synthase: lipA (EcWSU1_01211).
3) From the substrate of step 1: Octanoyl-[acp] <=> [Glycine cleavage system H]-N6-octanoyl-L-lysine. Octanoyl-[acp] + Glycine cleavage system H <=> [Glycine cleavage system H]-N6-octanoyl-L-lysine + Acyl-carrier protein (R12428, EC 2.3.1.181). Catalysed by lipoyl(octanoyl) transferase: lipB.
4) [Glycine cleavage system H]-N6-octanoyl-L-lysine <=> Dihydrolipoylprotein. [Glycine cleavage system H]-N6-octanoyl-L-lysine + [Fe-S] cluster scaffold protein carrying a [4Fe-4S]2+ cluster + 2 S-Adenosyl-L-methionine + 2 Reduced [2Fe-2S] ferredoxin + 8 H+ <=> Dihydrolipoylprotein + [Fe-S] cluster scaffold protein + 2 Hydrogen sulfide + 4 Fe2+ + 2 L-Methionine + 2 5'-Deoxyadenosine + 2 Oxidized [2Fe-2S] ferredoxin (R12424, EC 2.8.1.8). Catalysed by lipoyl synthase: lipA.

Reaction sequence 64
1) L-Lysine <=> N6-Hydroxy-L-lysine. L-Lysine + Oxygen + NADPH + H+ <=> N6-Hydroxy-L-lysine + NADP+ + H2O (R00448, EC 1.14.13.59). Catalysed by lysine N6-hydroxylase: iucD (EcWSU1_02922).
2) N6-Hydroxy-L-lysine <=> N6-Acetyl-N6-hydroxy-L-lysine. Acetyl-CoA + N6-Hydroxy-L-lysine <=> CoA + N6-Acetyl-N6-hydroxy-L-lysine (R03168, EC 2.3.1.102). Catalysed by acetyl CoA:N6-hydroxylysine acetyl transferase: iucB (EcWSU1_02920).
3) N6-Acetyl-N6-hydroxy-L-lysine + Citrate <=> N2-Citryl-N6-acetyl-N6-hydroxy-L-lysine. Citrate + N6-Acetyl-N6-hydroxy-L-lysine + ATP <=> N2-Citryl-N6-acetyl-N6-hydroxy-L-lysine + AMP + Diphosphate (R10090, EC 6.3.2.38). Catalysed by N2-citryl-N6-acetyl-N6-hydroxylysine synthase: iucA (EcWSU1_02919).
4) N2-Citryl-N6-acetyl-N6-hydroxy-L-lysine <=> Aerobactin. N2-Citryl-N6-acetyl-N6-hydroxy-L-lysine + N6-Acetyl-N6-hydroxy-L-lysine + ATP <=> Aerobactin + AMP + Diphosphate (R10091, EC 6.3.2.39). Catalysed by aerobactin synthase: iucC (EcWSU1_02921).

Reaction sequence 65
1) 5-(2-Hydroxyethyl)-4-methylthiazole <=> 4-Methyl-5-(2-phosphooxyethyl)thiazole. ATP + 5-(2-Hydroxyethyl)-4-methylthiazole <=> ADP + 4-Methyl-5-(2-phosphooxyethyl)thiazole (R04448, EC 2.7.1.50). Catalysed by hydroxyethylthiazole kinase: thiM (EcWSU1_03020).
2) New starting compound: 4-Amino-5-hydroxymethyl-2-methylpyrimidine <=> 4-Amino-2-methyl-5-(phosphooxymethyl)pyrimidine. ATP + 4-Amino-5-hydroxymethyl-2-methylpyrimidine <=> ADP + 4-Amino-2-methyl-5-(phosphooxymethyl)pyrimidine (R03471, EC 2.7.1.49). Catalysed by hydroxymethylpyrimidine/phosphomethylpyrimidine kinase: thiD.
3) 4-Amino-2-methyl-5-(phosphooxymethyl)pyrimidine <=> 4-Amino-5-hydroxymethyl-2-methylpyrimidine diphosphate. Reaction R04509 (thiD), as in step 7 of reaction sequence 21.
4) 4-Amino-5-hydroxymethyl-2-methylpyrimidine diphosphate + 4-Methyl-5-(2-phosphooxyethyl)thiazole <=> Thiamin monophosphate. 4-Amino-5-hydroxymethyl-2-methylpyrimidine diphosphate + 4-Methyl-5-(2-phosphooxyethyl)thiazole <=> Diphosphate + Thiamin monophosphate (R03223, EC 2.5.1.3). Catalysed by thiamine-phosphate pyrophosphorylase: thiE.

Reaction sequence 66
1) D-Glucose 1-phosphate <=> dTDP-glucose. Reaction R02328 (rmlA1), as in step 1 of reaction sequence 62.
2) dTDP-glucose <=> dTDP-4-oxo-6-deoxy-D-glucose. Reaction R06513 (rfbB), as in step 2 of reaction sequence 62.
3) dTDP-4-oxo-6-deoxy-D-glucose <=> dTDP-4-amino-4,6-dideoxy-D-galactose. dTDP-4-amino-4,6-dideoxy-D-galactose + 2-Oxoglutarate <=> dTDP-4-oxo-6-deoxy-D-glucose + L-Glutamate (R04438, EC 2.6.1.59). Catalysed by dTDP-4-amino-4,6-dideoxygalactose transaminase: rffA (EcWSU1_04382).
4) dTDP-4-amino-4,6-dideoxy-D-galactose <=> dTDP-4-acetamido-4,6-dideoxy-alpha-D-galactose. Acetyl-CoA + dTDP-4-amino-4,6-dideoxy-D-galactose <=> CoA + dTDP-4-acetamido-4,6-dideoxy-alpha-D-galactose (R10142, EC 2.3.1.210). Catalysed by dTDP-4-amino-4,6-dideoxy-D-galactose acyltransferase: rffC (EcWSU1_04383).

Reaction sequence 67
1) 3-Phospho-D-glycerate <=> 3-Phosphonooxypyruvate. 3-Phospho-D-glycerate + NAD+ <=> 3-Phosphonooxypyruvate + NADH + H+ (R01513, EC 1.1.1.95). Catalysed by D-3-phosphoglycerate dehydrogenase / 2-oxoglutarate reductase: serA (EcWSU1_03710), serA (EcWSU1_04296).
2) 3-Phosphonooxypyruvate <=> O-Phospho-L-serine. O-Phospho-L-serine + 2-Oxoglutarate <=> 3-Phosphonooxypyruvate + L-Glutamate (R04173, EC 2.6.1.52). Catalysed by phosphoserine aminotransferase: serC.
3) O-Phospho-L-serine <=> L-Serine. O-Phospho-L-serine + H2O <=> L-Serine + Orthophosphate (R00582, EC 3.1.3.3). Catalysed by phosphoserine phosphatase: serB (EcWSU1_00607).

Reaction sequence 68
1) Chorismate <=> Prephenate (R01715, EC 5.4.99.5). Catalysed by chorismate mutase: aroQ (EcWSU1_01130); chorismate mutase / prephenate dehydratase: pheA (EcWSU1_03406); chorismate mutase / prephenate dehydrogenase: tyrA (EcWSU1_03409).
2) Prephenate <=> Phenylpyruvate. Prephenate <=> Phenylpyruvate + H2O + CO2 (R01373, EC 4.2.1.51). Catalysed by chorismate mutase / prephenate dehydratase: pheA.
3) Phenylpyruvate <=> L-Phenylalanine. L-Phenylalanine + 2-Oxoglutarate <=> Phenylpyruvate + L-Glutamate (R00694, EC 2.6.1.1, 2.6.1.57, 2.6.1.9). Catalysed by aspartate aminotransferase: aspC (EcWSU1_01514); histidinol-phosphate aminotransferase: hisC; aromatic-amino-acid transaminase: tyrB.

Reaction sequence 69
1) Chorismate <=> Prephenate. Reaction R01715 (aroQ, pheA, tyrA), as in step 1 of reaction sequence 68.
2) Prephenate <=> 3-(4-Hydroxyphenyl)pyruvate. Prephenate + NAD+ <=> 3-(4-Hydroxyphenyl)pyruvate + CO2 + NADH + H+ (R01728, EC 1.3.1.12). Catalysed by chorismate mutase / prephenate dehydrogenase: tyrA.
3) 3-(4-Hydroxyphenyl)pyruvate <=> L-Tyrosine. L-Tyrosine + 2-Oxoglutarate <=> 3-(4-Hydroxyphenyl)pyruvate + L-Glutamate (R00734, EC 2.6.1.1, 2.6.1.57, 2.6.1.9). Catalysed by aspartate aminotransferase: aspC; histidinol-phosphate aminotransferase: hisC; aromatic-amino-acid transaminase: tyrB.

Reaction sequence 70
1) L-Glutamate <=> L-Glutamyl 5-phosphate. ATP + L-Glutamate <=> ADP + L-Glutamyl 5-phosphate (R00239, EC 2.7.2.11). Catalysed by glutamate 5-kinase: proB (EcWSU1_00852).
2) L-Glutamyl 5-phosphate <=> L-Glutamate 5-semialdehyde. L-Glutamate 5-semialdehyde + Orthophosphate + NADP+ <=> L-Glutamyl 5-phosphate + NADPH + H+ (R03313, EC 1.2.1.41). Catalysed by glutamate-5-semialdehyde dehydrogenase: proA (EcWSU1_00853).
3) L-Glutamate 5-semialdehyde <=> (S)-1-Pyrroline-5-carboxylate. L-Glutamate 5-semialdehyde <=> (S)-1-Pyrroline-5-carboxylate + H2O (R03314). Non-enzymatic.
4) (S)-1-Pyrroline-5-carboxylate <=> L-Proline. L-Proline + NADP+ <=> (S)-1-Pyrroline-5-carboxylate + NADPH + H+ (R01251, EC 1.5.1.2). Catalysed by pyrroline-5-carboxylate reductase: proC (EcWSU1_00904).

Reaction sequence 71
1) alpha-D-Glucose <=> alpha-D-Glucose 6-phosphate. Reaction R01786 (glk), as in step 1 of reaction sequence 12.
2) alpha-D-Glucose 6-phosphate <=> D-Glucose 1-phosphate. D-Glucose 1-phosphate <=> alpha-D-Glucose 6-phosphate (R00959, EC 5.4.2.2). Catalysed by phosphoglucomutase: pgm (EcWSU1_01252).
3) D-Glucose 1-phosphate <=> UDP-glucose. UTP + D-Glucose 1-phosphate <=> Diphosphate + UDP-glucose (R00289, EC 2.7.7.9). Catalysed by UTP--glucose-1-phosphate uridylyltransferase: galU (EcWSU1_02591), galF (EcWSU1_02965).

Reaction sequence 72
1) Choline <=> Betaine aldehyde. Choline + Acceptor <=> Betaine aldehyde + Reduced acceptor (R01025, EC 1.1.99.1). Catalysed by choline dehydrogenase: betA (EcWSU1_01153).
2) Betaine aldehyde <=> Betaine. Betaine aldehyde + NAD+ + H2O <=> Betaine + NADH + 2 H+ (R02565, EC 1.2.1.8). Catalysed by betaine-aldehyde dehydrogenase: betB (EcWSU1_01154). Alternatively: Betaine aldehyde + NADP+ + H2O <=> Betaine + NADPH + 2 H+ (R02566, EC 1.2.1.8). Catalysed by betaine-aldehyde dehydrogenase: betB.

Reaction sequence 73
1) Nitrate <=> Nitrite. Nitrite + Acceptor + H2O <=> Nitrate + Reduced acceptor (R00798, EC 1.7.99.-). Catalysed by nitrate reductase / nitrite oxidoreductase, alpha subunit: narZ (EcWSU1_02361), narG (EcWSU1_02611); nitrate reductase / nitrite oxidoreductase, beta subunit: narY (EcWSU1_02362), narH (EcWSU1_02610); assimilatory nitrate reductase catalytic subunit: nasA (EcWSU1_02618); nitrate reductase gamma subunit: narV (EcWSU1_02364), narI (EcWSU1_02608).
2) Nitrite <=> Ammonia. Ammonia + 3 NAD+ + 2 H2O <=> Nitrite + 3 NADH + 3 H+ (R00787, EC 1.7.1.15, 1.7.1.4). Catalysed by nitrite reductase [NAD(P)H]: nasB (EcWSU1_02619); nitrite reductase (NADH) large subunit: nirB (EcWSU1_04167); nitrite reductase (NADH) small subunit: nirD (EcWSU1_04168). Alternatively: Ammonia + 3 NADP+ + 2 H2O <=> Nitrite + 3 NADPH + 3 H+ (R00789, EC 1.7.1.4). Catalysed by nitrite reductase [NAD(P)H]: nasB.

Reaction sequence 74
1) Phosphatidate <=> CDP-diacylglycerol. CTP + Phosphatidate <=> Diphosphate + CDP-diacylglycerol (R01799, EC 2.7.7.41). Catalysed by phosphatidate cytidylyltransferase: cdsA (EcWSU1_00786).
2) CDP-diacylglycerol <=> Phosphatidylserine. CDP-diacylglycerol + L-Serine <=> CMP + Phosphatidylserine (R01800, EC 2.7.8.8). Catalysed by CDP-diacylglycerol---serine O-phosphatidyltransferase: pssA (EcWSU1_03397).
3) Phosphatidylserine <=> Phosphatidylethanolamine. Phosphatidylserine <=> Phosphatidylethanolamine + CO2 (R02055, EC 4.1.1.65). Catalysed by phosphatidylserine decarboxylase: psd (EcWSU1_00363).

Reaction sequence 75
1) Carbamoyl phosphate + L-Ornithine <=> L-Citrulline. Carbamoyl phosphate + L-Ornithine <=> Orthophosphate + L-Citrulline (R01398, EC 2.1.3.3). Catalysed by ornithine carbamoyltransferase: arcB (EcWSU1_00471), argF (EcWSU1_00480).
2) L-Citrulline + L-Aspartate <=> N-(L-Arginino)succinate. ATP + L-Citrulline + L-Aspartate <=> AMP + Diphosphate + N-(L-Arginino)succinate (R01954, EC 6.3.4.5). Catalysed by argininosuccinate synthase: argG (EcWSU1_03975).
3) N-(L-Arginino)succinate <=> L-Arginine + Fumarate. N-(L-Arginino)succinate <=> Fumarate + L-Arginine (R01086, EC 4.3.2.1). Catalysed by argininosuccinate lyase: argH (EcWSU1_04411).

Reaction sequence 76
1) 6-Sulfo-beta-D-quinovose <=> 6-Deoxy-6-sulfo-D-fructose (R10765, EC 5.3.1.31). Catalysed by sulfoquinovose isomerase: yihS (EcWSU1_04482).
2) 6-Deoxy-6-sulfo-D-fructose <=> 6-Deoxy-6-sulfo-D-fructose 1-phosphate. ATP + 6-Deoxy-6-sulfo-D-fructose <=> ADP + 6-Deoxy-6-sulfo-D-fructose 1-phosphate (R10970, EC 2.7.1.184). Catalysed by sulfofructose kinase: yihV (EcWSU1_04479).
3) 6-Deoxy-6-sulfo-D-fructose 1-phosphate <=> (2S)-3-Sulfolactaldehyde. 6-Deoxy-6-sulfo-D-fructose 1-phosphate <=> Glycerone phosphate + (2S)-3-Sulfolactaldehyde (R10760, EC 4.1.2.57). Catalysed by sulfofructosephosphate aldolase: yihT (EcWSU1_04481).
4) (2S)-3-Sulfolactaldehyde <=> (2S)-2,3-Dihydroxypropane-1-sulfonate. (2S)-2,3-Dihydroxypropane-1-sulfonate + NAD+ <=> (2S)-3-Sulfolactaldehyde + NADH + H+ (R10719, EC 1.1.1.373). Catalysed by 4-hydroxybutyrate dehydrogenase / sulfolactaldehyde 3-reductase: yihU (EcWSU1_04480).

Reaction sequence 77
1) D-Fructose 6-phosphate <=> D-Mannose 6-phosphate. D-Mannose 6-phosphate <=> D-Fructose 6-phosphate (R00772, EC 5.3.1.8). Catalysed by mannose-6-phosphate isomerase: manA (EcWSU1_01938), manA (EcWSU1_03671).
2) D-Mannose 6-phosphate <=> D-Mannose 1-phosphate (R01818, EC 5.4.2.8). Catalysed by phosphomannomutase: manB (EcWSU1_02971).
3) D-Mannose 1-phosphate <=> GDP-mannose. GTP + D-Mannose 1-phosphate <=> Diphosphate + GDP-mannose (R00885, EC 2.7.7.13). Catalysed by mannose-1-phosphate guanylyltransferase: manC (EcWSU1_02972).

Reaction sequence 78
1) L-Serine <=> O-Acetyl-L-serine. L-Serine + Acetyl-CoA <=> O-Acetyl-L-serine + CoA (R00586, EC 2.3.1.30). Catalysed by serine O-acetyltransferase: cysE (EcWSU1_00132).
2) O-Acetyl-L-serine + Hydrogen sulfide <=> L-Cysteine. O-Acetyl-L-serine + Hydrogen sulfide <=> L-Cysteine + Acetate (R00897, EC 2.5.1.47). Catalysed by cysteine synthase: cysM (EcWSU1_00971), cysK (EcWSU1_03249).

Reaction sequence 79 (genes listed for only part of it)
1) Dimethylallyl diphosphate + Isopentenyl diphosphate <=> Geranyl diphosphate. Dimethylallyl diphosphate + Isopentenyl diphosphate <=> Diphosphate + Geranyl diphosphate (R01658, EC 2.5.1.1). Catalysed by farnesyl diphosphate synthase: ispA (EcWSU1_00944).
2) Geranyl diphosphate + Isopentenyl diphosphate <=> trans,trans-Farnesyl diphosphate. Geranyl diphosphate + Isopentenyl diphosphate <=> Diphosphate + trans,trans-Farnesyl diphosphate (R02003, EC 2.5.1.10). Catalysed by farnesyl diphosphate synthase: ispA.
3) trans,trans-Farnesyl diphosphate + Isopentenyl diphosphate <=> Geranylgeranyl diphosphate. Reaction R02061. No gene is listed for this step.

Reaction sequence 80
1) L-Serine + L-Homocysteine <=> L-Cystathionine. L-Serine + L-Homocysteine <=> L-Cystathionine + H2O (R01290, EC 4.2.1.22). Catalysed by cystathionine beta-synthase: cbs (EcWSU1_01870).
2) L-Cystathionine <=> L-Cysteine. L-Cystathionine + H2O <=> L-Cysteine + Ammonia + 2-Oxobutanoate (R01001, EC 4.4.1.1). Catalysed by cystathionine gamma-lyase: metC (EcWSU1_01869).

Reaction sequence 81
1) L-Glutamate <=> gamma-L-Glutamyl-L-cysteine. ATP + L-Glutamate + L-Cysteine <=> ADP + Orthophosphate + gamma-L-Glutamyl-L-cysteine (R00894, EC 6.3.2.2). Catalysed by glutamate---cysteine ligase: gshA (EcWSU1_03503); glutamate---cysteine ligase / carboxylate-amine ligase: ybdK (EcWSU1_01074).
2) gamma-L-Glutamyl-L-cysteine <=> Glutathione. ATP + gamma-L-Glutamyl-L-cysteine + Glycine <=> ADP + Orthophosphate + Glutathione (R00497, EC 6.3.2.3). Catalysed by glutathione synthase: gshB (EcWSU1_03746).

Reaction sequence 82
1) Acetyl-CoA <=> Acetyl phosphate. Acetyl-CoA + Orthophosphate <=> CoA + Acetyl phosphate (R00230, EC 2.3.1.8). Catalysed by phosphate acetyltransferase: pta (EcWSU1_03171).
2) Acetyl phosphate <=> Acetate. ATP + Acetate <=> ADP + Acetyl phosphate (R00315, EC 2.7.2.1). Catalysed by acetate kinase: ackA (EcWSU1_03170).

Reaction sequence 83
1) Starch <=> D-Glucose 1-phosphate. Starch + Orthophosphate <=> Amylose + D-Glucose 1-phosphate (R02111, EC 2.4.1.1). Catalysed by glycogen phosphorylase: malP (EcWSU1_04204), glgP (EcWSU1_04210); 4-alpha-glucanotransferase: malQ (EcWSU1_04203); glycogen debranching enzyme: glgX (EcWSU1_04213).
2) D-Glucose 1-phosphate <=> D-Glucose 6-phosphate (R08639, EC 5.4.2.2). Catalysed by phosphoglucomutase: pgm.

Reaction sequence 84
1) L-Proline <=> (S)-1-Pyrroline-5-carboxylate. L-Proline + Quinone <=> (S)-1-Pyrroline-5-carboxylate + Hydroquinone (R01253, EC 1.5.5.2). Catalysed by RHH-type transcriptional regulator, proline utilization regulon repressor / proline dehydrogenase / delta 1-pyrroline-5-carboxylate dehydrogenase: putA (EcWSU1_01613).
2) (S)-1-Pyrroline-5-carboxylate <=> L-Glutamate 5-semialdehyde. L-Glutamate 5-semialdehyde <=> (S)-1-Pyrroline-5-carboxylate + H2O (R03314). Non-enzymatic.
3) L-Glutamate 5-semialdehyde <=> L-Glutamate. L-Glutamate 5-semialdehyde + NADP+ + H2O <=> L-Glutamate + NADPH + H+ (R13148, EC 1.2.1.88). Catalysed by RHH-type transcriptional regulator, proline utilization regulon repressor / proline dehydrogenase / delta 1-pyrroline-5-carboxylate dehydrogenase: putA.

Reaction sequence 85
1) GDP-mannose <=> GDP-4-dehydro-6-deoxy-D-mannose. GDP-mannose <=> GDP-4-dehydro-6-deoxy-D-mannose + H2O (R00888, EC 4.2.1.47). Catalysed by GDPmannose 4,6-dehydratase: gmd (EcWSU1_02976).
2) GDP-4-dehydro-6-deoxy-D-mannose <=> GDP-L-fucose. GDP-L-fucose + NADP+ <=> GDP-4-dehydro-6-deoxy-D-mannose + NADPH + H+ (R05692, EC 1.1.1.271). Catalysed by GDP-L-fucose synthase: fcl (EcWSU1_02975).

Reaction sequence 86
1) UDP-N-acetyl-alpha-D-glucosamine <=> UDP-N-acetyl-D-mannosamine (R00420, EC 5.1.3.14). Catalysed by UDP-N-acetylglucosamine 2-epimerase (non-hydrolysing): wecB (EcWSU1_04385).
2) UDP-N-acetyl-D-mannosamine <=> UDP-N-acetyl-D-mannosaminouronate. UDP-N-acetyl-D-mannosamine + 2 NAD+ + H2O <=> UDP-N-acetyl-D-mannosaminouronate + 2 NADH + 2 H+ (R03317, EC 1.1.1.336). Catalysed by UDP-N-acetyl-D-mannosaminuronic acid dehydrogenase: wecC (EcWSU1_04384).

Reaction sequence 87 (genes listed for only part of it)
1) Oxaloacetate + Propanoyl-CoA <=> 2-Methylcitrate. Reaction R00931. No gene is listed for this step.
2) 2-Methylcitrate <=> 2-Methyl-trans-aconitate. Reaction R11263. No gene is listed for this step.
3) 2-Methyl-trans-aconitate <=> (Z)-But-2-ene-1,2,3-tricarboxylate. Reaction R11264. No gene is listed for this step.
4) (Z)-But-2-ene-1,2,3-tricarboxylate <=> (2S,3R)-3-Hydroxybutane-1,2,3-tricarboxylate. (2S,3R)-3-Hydroxybutane-1,2,3-tricarboxylate <=> (Z)-But-2-ene-1,2,3-tricarboxylate + H2O (R04425, EC 4.2.1.99). Catalysed by aconitate hydratase 2 / 2-methylisocitrate dehydratase: acnB; aconitate hydratase A / 2-methylisocitrate dehydratase: acnA.
5) (2S,3R)-3-Hydroxybutane-1,2,3-tricarboxylate <=> Succinate. (2S,3R)-3-Hydroxybutane-1,2,3-tricarboxylate <=> Pyruvate + Succinate (R00409, EC 4.1.3.30). Catalysed by isocitrate/methylisocitrate lyase: aceA.
6) Succinate <=> Fumarate. Reaction R02164 (sdhA, sdhB, sdhC, sdhD, frdA, frdB, frdC, frdD), as in step 8 of reaction sequence 4.
7) Fumarate <=> (S)-Malate. Reaction R01082 (ydhZ, fumA, fumB, fumC), as in step 9 of reaction sequence 4.
8) (S)-Malate <=> Oxaloacetate. Reaction R00342 (mdh), as in step 10 of reaction sequence 4. Alternatively: Reaction R00361 (mqo), as in step 10 of reaction sequence 4.

Reaction sequence 88 (genes listed for only part of it)
1) Xanthine <=> Urate. Reaction R02103 or R02107. No gene is listed for this step.
2) Urate <=> 5-Hydroxyisourate. Urate + NADH + H+ + Oxygen <=> 5-Hydroxyisourate + NAD+ + H2O (R09514, EC 1.14.13.113). Catalysed by FAD-dependent urate hydroxylase: nagX (EcWSU1_01566).
3) 5-Hydroxyisourate <=> 5-Hydroxy-2-oxo-4-ureido-2,5-dihydro-1H-imidazole-5-carboxylate. 5-Hydroxyisourate + H2O <=> 5-Hydroxy-2-oxo-4-ureido-2,5-dihydro-1H-imidazole-5-carboxylate (R06601, EC 3.5.2.17). Catalysed by 5-hydroxyisourate hydrolase: yedX (EcWSU1_00076), yedX (EcWSU1_01568).
4) 5-Hydroxy-2-oxo-4-ureido-2,5-dihydro-1H-imidazole-5-carboxylate <=> (S)-Allantoin. 5-Hydroxy-2-oxo-4-ureido-2,5-dihydro-1H-imidazole-5-carboxylate <=> (S)-Allantoin + CO2 (R06604, EC 4.1.1.97). Catalysed by 2-oxo-4-hydroxy-4-carboxy-5-ureidoimidazoline decarboxylase: EcWSU1_01567.
5) (S)-Allantoin <=> Allantoate. (S)-Allantoin + H2O <=> Allantoate (R02425, EC 3.5.2.5). Catalysed by allantoinase: EcWSU1_01573.
6) Allantoate <=> Urea. Reaction R02422. No gene is listed for this step.

Reaction sequence 89 (genes listed for only part of it)
1) L-Methionine <=> S-Adenosyl-L-methionine. Reaction R00177 (metK), as in step 1 of reaction sequence 8.
2) S-Adenosyl-L-methionine <=> S-Adenosyl-L-homocysteine. Reaction R10404. No gene is listed for this step.
3) S-Adenosyl-L-homocysteine <=> S-Ribosyl-L-homocysteine. S-Adenosyl-L-homocysteine + H2O <=> S-Ribosyl-L-homocysteine + Adenine (R00194, EC 3.2.2.9). Catalysed by adenosylhomocysteine nucleosidase: mtnN.
4) S-Ribosyl-L-homocysteine <=> L-Homocysteine. S-Ribosyl-L-homocysteine <=> (S)-4,5-Dihydroxypentane-2,3-dione + L-Homocysteine (R01291, EC 4.4.1.21). Catalysed by S-ribosylhomocysteine lyase: luxS (EcWSU1_03502).
5) L-Homocysteine <=> L-Cystathionine. Reaction R10305. No gene is listed for this step.
6) L-Cystathionine <=> L-Cysteine. Reaction R01001 (metC), as in step 2 of reaction sequence 80.

Name of this pathway: Metabolic pathways - Enterobacter ludwigii EcWSU1
KEGG pathway eec01100
